Reactions with no subsystem in Komagataella phaffii GS115 (part 29 of 116)
Subsystem of pcSecPichia_NG (edkerk/pcSecYeastSpecies), a genome-scale metabolic model of Komagataella phaffii GS115. It holds 18053 reactions and 849 genes.

5693. PAS chr2-1 0807 M8 GLNG Golgi N linked glycosylation II sec SiaT complex
   4 cmpacnam + PAS_chr2-1_0807_M8_GNG_M3GNA4G2 => 4 CMP C9H12N3O8P + PAS_chr2-1_0807_M8_GNG_M3GNA4G2S2  (Golgi)

5694. PAS_chr2-1_0807_M8_GNG_M3GNA4G2S2 Mature
   PAS_chr2-1_0807_M8_GNG_M3GNA4G2S2 => PAS_chr2-1_0807_M8_GNG_M3GNA4G2S2_mature  (Golgi)

5695. PAS_chr2-1_0813 folding into vm
   PAS_chr2-1_0813_peptide => PAS_chr2-1_0813_folding  (vacuolar membrane)

5696. PAS_chr2-1_0813 Misfolding
   PAS_chr2-1_0813_folding => PAS_chr2-1_0813_misfolding  (vacuolar membrane)

5697. PAS_chr2-1_0813 Misfolding
   PAS_chr2-1_0813_misfolding => PAS_chr2-1_0813_subunit  (vacuolar membrane)

5698. PAS_chr2-1_0850_DSB_PDI_BIP_NEFS_complex Formation of folding complex with Kar2ATP and disulfide bond formation
   5.35 ATP + 5.35 H2O + PAS_chr2-1_0850 => 5.35 ADP + 5.35 Phosphate + 5.35 H+ + PAS_chr2-1_0850_Kar2ATPcplx  (endoplasmic reticulum)

5699. PAS chr2-1 0850 DSB ERAD sec Dsk2p Rad23p Uba1p complex
   PAS_chr2-1_0850_DSB_misf_G6 => PAS_chr2-1_0850_misfolding  (cytoplasm)

5700. PAS_chr2-1_0850_degradation_misfolding_c
   PAS_chr2-1_0850_misfolding => PAS_chr2-1_0850_subunit  (cytoplasm)

5701. r_PAS_chr2-1_0850_subunit_degradation
   278 H2O + 278 ATP + PAS_chr2-1_0850_subunit => 278 H+ + 278 Phosphate + 4 L-Glutamine + 10 L-Glutamate + 278 ADP + 6 L-Methionine + 19 L-Serine + 18 L-Alanine + 16 L-Aspartate + 17 Glycine + 8 L-Asparagine + 12 L-Arginine + 3 L-Tryptophan + 9 L-Phenylalanine + 13 L-Lysine + 5 L-Tyrosine + 10 L-Threonine + 4 L-Cysteine + 19 L-Leucine + 5 L-Histidine + 14 L-Valine + 11 L-Proline + 12 L-Isoleucine  (cytoplasm)

5702. PAS_chr2-1_0850_DSB Mature
   PAS_chr2-1_0850_DSB => PAS_chr2-1_0850_DSB_mature  (Golgi)

5703. PAS_chr2-1_0853 folding into m
   PAS_chr2-1_0853_peptide => PAS_chr2-1_0853_folding  (mitochondrion)

5704. PAS_chr2-1_0853 Misfolding
   PAS_chr2-1_0853_folding => PAS_chr2-1_0853_misfolding  (mitochondrion)

5705. PAS_chr2-1_0853 Misfolding
   PAS_chr2-1_0853_misfolding => PAS_chr2-1_0853_subunit  (mitochondrion)

5706. PAS_chr2-1_0856 folding into m
   PAS_chr2-1_0856_peptide => PAS_chr2-1_0856_folding  (mitochondrion)

5707. PAS_chr2-1_0856 Misfolding
   PAS_chr2-1_0856_folding => PAS_chr2-1_0856_misfolding  (mitochondrion)

5708. PAS_chr2-1_0856 Misfolding
   PAS_chr2-1_0856_misfolding => PAS_chr2-1_0856_subunit  (mitochondrion)

5709. PAS_chr2-1_0862 folding into m
   PAS_chr2-1_0862_peptide => PAS_chr2-1_0862_folding  (mitochondrion)

5710. PAS_chr2-1_0862 Misfolding
   PAS_chr2-1_0862_folding => PAS_chr2-1_0862_misfolding  (mitochondrion)

5711. PAS_chr2-1_0862 Misfolding
   PAS_chr2-1_0862_misfolding => PAS_chr2-1_0862_subunit  (mitochondrion)

5712. PAS_chr2-1_0864 folding into m
   PAS_chr2-1_0864_peptide => PAS_chr2-1_0864_folding  (mitochondrion)

5713. PAS_chr2-1_0864 Misfolding
   PAS_chr2-1_0864_folding => PAS_chr2-1_0864_misfolding  (mitochondrion)

5714. PAS_chr2-1_0864 Misfolding
   PAS_chr2-1_0864_misfolding => PAS_chr2-1_0864_subunit  (mitochondrion)

5715. PAS_chr2-1_0868 folding into n
   PAS_chr2-1_0868_peptide => PAS_chr2-1_0868_folding  (nucleus)

5716. PAS_chr2-1_0868 Misfolding
   PAS_chr2-1_0868_folding => PAS_chr2-1_0868_misfolding  (nucleus)

5717. PAS_chr2-1_0868 Misfolding
   PAS_chr2-1_0868_misfolding => PAS_chr2-1_0868_subunit  (nucleus)

5718. PAS_chr2-1_0878_degradation_misfolding_c
   PAS_chr2-1_0878_misfolding => PAS_chr2-1_0878_subunit  (cytoplasm)

5719. r_PAS_chr2-1_0878_subunit_degradation
   820 H2O + 820 ATP + PAS_chr2-1_0878_subunit => 820 H+ + 820 Phosphate + 18 L-Glutamine + 34 L-Glutamate + 820 ADP + 17 L-Methionine + 53 L-Serine + 42 L-Alanine + 46 L-Aspartate + 47 Glycine + 34 L-Asparagine + 23 L-Arginine + 13 L-Tryptophan + 31 L-Phenylalanine + 44 L-Lysine + 22 L-Tyrosine + 28 L-Threonine + 5 L-Cysteine + 58 L-Leucine + 13 L-Histidine + 39 L-Valine + 26 L-Proline + 39 L-Isoleucine  (cytoplasm)

5720. PAS chr2-1 0878 M8 GLNG Golgi N linked glycosylation I sec ManI complex
   6 H2O + PAS_chr2-1_0878_M8 => 6 man + PAS_chr2-1_0878_M8_M5  (Golgi)

5721. PAS chr2-1 0878 M8 GLNG Golgi N linked glycosylation II sec ManII complex
   2 H2O + PAS_chr2-1_0878_M8_M5 => 2 man + PAS_chr2-1_0878_M8_M3  (Golgi)

5722. PAS chr2-1 0878 M8 GLNG Golgi N linked glycosylation III sec GnTI complex
   2 UDP-N-acetyl-D-glucosamine + PAS_chr2-1_0878_M8_M3 => 2 H+ + 2 UDP C9H11N2O12P2 + PAS_chr2-1_0878_M8_GNG_M3GNA3  (Golgi)

5723. PAS chr2-1 0878 M8 GLNG Golgi N linked glycosylation II sec GnTII complex
   2 UDP-N-acetyl-D-glucosamine + PAS_chr2-1_0878_M8_GNG_M3GNA3 => 2 H+ + 2 UDP C9H11N2O12P2 + PAS_chr2-1_0878_M8_GNG_M3GNA4  (Golgi)

5724. PAS chr2-1 0878 M8 GLNG Golgi N linked glycosylation II sec GalT complex
   4 UDPgalactose + PAS_chr2-1_0878_M8_GNG_M3GNA4 => 4 UDP C9H11N2O12P2 + PAS_chr2-1_0878_M8_GNG_M3GNA4G2  (Golgi)

5725. PAS chr2-1 0878 M8 GLNG Golgi N linked glycosylation II sec SiaT complex
   4 cmpacnam + PAS_chr2-1_0878_M8_GNG_M3GNA4G2 => 4 CMP C9H12N3O8P + PAS_chr2-1_0878_M8_GNG_M3GNA4G2S2  (Golgi)

5726. PAS_chr2-1_0878_M8_GNG_M3GNA4G2S2 Mature
   PAS_chr2-1_0878_M8_GNG_M3GNA4G2S2 => PAS_chr2-1_0878_M8_GNG_M3GNA4G2S2_mature  (Golgi)

5727. PAS chr2-2 0009 ERAD misfold sec Kar2p complex
   13 ATP + 13 H2O + PAS_chr2-2_0009 => 13 ADP + 13 Phosphate + 13 H+ + PAS_chr2-2_0009_misf  (endoplasmic reticulum)

5728. PAS_chr2-2_0009_ERAD2B
   PAS_chr2-2_0009_misf => PAS_chr2-2_0009_misf_G1  (endoplasmic reticulum)

5729. PAS_chr2-2_0009_ER no real function3
   PAS_chr2-2_0009_misf_G1 => PAS_chr2-2_0009_misf_G2  (endoplasmic reticulum)

5730. PAS_chr2-2_0009_ER no real function4
   PAS_chr2-2_0009_misf_G2 => PAS_chr2-2_0009_misf_G3  (endoplasmic reticulum)

5731. PAS chr2-2 0009 GPImisfoldII
   PAS_chr2-2_0009_misf_G3 => PAS_chr2-2_0009_misf_G4  (endoplasmic reticulum)

5732. PAS_chr2-2_0009_Survaliancecplx formation of misfoled protein_Yos9p_Hrd3p_Hrd1p_Usa1p_Der1p
   PAS_chr2-2_0009_misf_G4 => PAS_chr2-2_0009_misf_G5  (endoplasmic reticulum)

5733. PAS_chr2-2_0009_cycle_accumulation
   PAS_chr2-2_0009_misf => PAS_chr2-2_0009_misf2  (endoplasmic reticulum)

5734. PAS chr2-2 0009 cycle accumulation sec acc kar2p complex
   130 ATP + 130 H2O + PAS_chr2-2_0009_misf2 => 130 ADP + 130 Phosphate + 130 H+ + PAS_chr2-2_0009_misfolding_acc  (endoplasmic reticulum)

5735. PAS chr2-2 0009 ERAD sec Dsk2p Rad23p Uba1p complex
   PAS_chr2-2_0009_misf_G6 => PAS_chr2-2_0009_misfolding  (cytoplasm)

5736. PAS_chr2-2_0009_degradation_misfolding_c
   PAS_chr2-2_0009_misfolding => PAS_chr2-2_0009_subunit  (cytoplasm)

5737. r_PAS_chr2-2_0009_subunit_degradation
   677 H2O + 677 ATP + PAS_chr2-2_0009_subunit => 677 H+ + 677 Phosphate + 21 L-Glutamine + 35 L-Glutamate + 677 ADP + 19 L-Methionine + 30 L-Serine + 32 L-Alanine + 29 L-Aspartate + 33 Glycine + 20 L-Asparagine + 21 L-Arginine + 22 L-Tryptophan + 24 L-Phenylalanine + 20 L-Lysine + 16 L-Tyrosine + 33 L-Threonine + 6 L-Cysteine + 44 L-Leucine + 8 L-Histidine + 45 L-Valine + 18 L-Proline + 46 L-Isoleucine  (cytoplasm)

5738. PAS_chr2-2_0009_COPII_TransM_ERGL1B_sec_Sec12p_Sar1p_Sec23p_Sec24p_Bet1p_Bos1p_complex Pre budding complex forming for soluble proteins
   H2O + GTP + PAS_chr2-2_0009 => Phosphate + H+ + GDP + PAS_chr2-2_0009_COP_coated  (endoplasmic reticulum)

5739. PAS_chr2-2_0009_COPII_TransM_ERGL1B_sec_Sec12p_Sar1p_Shl23p_Lst1p_Bet1p_Bos1p_complex Pre budding complex forming for soluble proteins
   H2O + GTP + PAS_chr2-2_0009 => Phosphate + H+ + GDP + PAS_chr2-2_0009_COP_coated  (endoplasmic reticulum)

5740. PAS_chr2-2_0009 Mature
   PAS_chr2-2_0009 => PAS_chr2-2_0009_mature  (Golgi)

5741. PAS_chr2-2_0017_degradation_misfolding_c
   PAS_chr2-2_0017_misfolding => PAS_chr2-2_0017_subunit  (cytoplasm)

5742. r_PAS_chr2-2_0017_subunit_degradation
   824 H2O + 824 ATP + PAS_chr2-2_0017_subunit => 824 H+ + 824 Phosphate + 22 L-Glutamine + 46 L-Glutamate + 824 ADP + 13 L-Methionine + 68 L-Serine + 28 L-Alanine + 54 L-Aspartate + 45 Glycine + 39 L-Asparagine + 21 L-Arginine + 6 L-Tryptophan + 29 L-Phenylalanine + 40 L-Lysine + 28 L-Tyrosine + 34 L-Threonine + 8 L-Cysteine + 58 L-Leucine + 16 L-Histidine + 28 L-Valine + 22 L-Proline + 30 L-Isoleucine  (cytoplasm)

5743. PAS chr2-2 0017 M8 GLNG Golgi N linked glycosylation I sec ManI complex
   12 H2O + PAS_chr2-2_0017_M8 => 12 man + PAS_chr2-2_0017_M8_M5  (Golgi)

5744. PAS chr2-2 0017 M8 GLNG Golgi N linked glycosylation II sec ManII complex
   4 H2O + PAS_chr2-2_0017_M8_M5 => 4 man + PAS_chr2-2_0017_M8_M3  (Golgi)

5745. PAS chr2-2 0017 M8 GLNG Golgi N linked glycosylation III sec GnTI complex
   4 UDP-N-acetyl-D-glucosamine + PAS_chr2-2_0017_M8_M3 => 4 H+ + 4 UDP C9H11N2O12P2 + PAS_chr2-2_0017_M8_GNG_M3GNA3  (Golgi)

5746. PAS chr2-2 0017 M8 GLNG Golgi N linked glycosylation II sec GnTII complex
   4 UDP-N-acetyl-D-glucosamine + PAS_chr2-2_0017_M8_GNG_M3GNA3 => 4 H+ + 4 UDP C9H11N2O12P2 + PAS_chr2-2_0017_M8_GNG_M3GNA4  (Golgi)

5747. PAS chr2-2 0017 M8 GLNG Golgi N linked glycosylation II sec GalT complex
   8 UDPgalactose + PAS_chr2-2_0017_M8_GNG_M3GNA4 => 8 UDP C9H11N2O12P2 + PAS_chr2-2_0017_M8_GNG_M3GNA4G2  (Golgi)

5748. PAS chr2-2 0017 M8 GLNG Golgi N linked glycosylation II sec SiaT complex
   8 cmpacnam + PAS_chr2-2_0017_M8_GNG_M3GNA4G2 => 8 CMP C9H12N3O8P + PAS_chr2-2_0017_M8_GNG_M3GNA4G2S2  (Golgi)

5749. PAS_chr2-2_0017_M8_GNG_M3GNA4G2S2 Mature
   PAS_chr2-2_0017_M8_GNG_M3GNA4G2S2 => PAS_chr2-2_0017_M8_GNG_M3GNA4G2S2_mature  (Golgi)

5750. PAS chr2-2 0021 ERAD misfold sec Kar2p complex
   11 ATP + 11 H2O + PAS_chr2-2_0021 => 11 ADP + 11 Phosphate + 11 H+ + PAS_chr2-2_0021_misf  (endoplasmic reticulum)

5751. PAS_chr2-2_0021_ERAD2B
   PAS_chr2-2_0021_misf => PAS_chr2-2_0021_misf_G1  (endoplasmic reticulum)

5752. PAS_chr2-2_0021_ER no real function3
   PAS_chr2-2_0021_misf_G1 => PAS_chr2-2_0021_misf_G2  (endoplasmic reticulum)

5753. PAS_chr2-2_0021_ER no real function4
   PAS_chr2-2_0021_misf_G2 => PAS_chr2-2_0021_misf_G3  (endoplasmic reticulum)

5754. PAS chr2-2 0021 GPImisfoldII
   PAS_chr2-2_0021_misf_G3 => PAS_chr2-2_0021_misf_G4  (endoplasmic reticulum)

5755. PAS_chr2-2_0021_Survaliancecplx formation of misfoled protein_Yos9p_Hrd3p_Hrd1p_Usa1p_Der1p
   PAS_chr2-2_0021_misf_G4 => PAS_chr2-2_0021_misf_G5  (endoplasmic reticulum)

5756. PAS_chr2-2_0021_cycle_accumulation
   PAS_chr2-2_0021_misf => PAS_chr2-2_0021_misf2  (endoplasmic reticulum)

5757. PAS chr2-2 0021 cycle accumulation sec acc kar2p complex
   110 ATP + 110 H2O + PAS_chr2-2_0021_misf2 => 110 ADP + 110 Phosphate + 110 H+ + PAS_chr2-2_0021_misfolding_acc  (endoplasmic reticulum)

5758. PAS chr2-2 0021 ERAD sec Dsk2p Rad23p Uba1p complex
   PAS_chr2-2_0021_misf_G6 => PAS_chr2-2_0021_misfolding  (cytoplasm)

5759. PAS_chr2-2_0021_degradation_misfolding_c
   PAS_chr2-2_0021_misfolding => PAS_chr2-2_0021_subunit  (cytoplasm)

5760. r_PAS_chr2-2_0021_subunit_degradation
   535 H2O + 535 ATP + PAS_chr2-2_0021_subunit => 535 H+ + 535 Phosphate + 10 L-Glutamine + 21 L-Glutamate + 535 ADP + 3 L-Methionine + 31 L-Serine + 28 L-Alanine + 26 L-Aspartate + 39 Glycine + 18 L-Asparagine + 20 L-Arginine + 2 L-Tryptophan + 14 L-Phenylalanine + 36 L-Lysine + 16 L-Tyrosine + 18 L-Threonine + 3 L-Cysteine + 44 L-Leucine + 3 L-Histidine + 28 L-Valine + 28 L-Proline + 25 L-Isoleucine  (cytoplasm)

5761. PAS_chr2-2_0021_s_COPII_normal_ERGL1A_sec_Sec12p_Sar1p_Sec23p_Sec24p_Erv29p_Bet1p_Bos1p_complex Pre budding complex forming for soluble proteins
   H2O + GTP + PAS_chr2-2_0021 => Phosphate + H+ + GDP + PAS_chr2-2_0021_COP_coated  (endoplasmic reticulum)

5762. PAS_chr2-2_0021_s_COPII_normal_ERGL1A_sec_Sec12p_Sar1p_Shl23p_Lst1p_Erv29p_Bet1p_Bos1p_complex Pre budding complex forming for soluble proteins
   H2O + GTP + PAS_chr2-2_0021 => Phosphate + H+ + GDP + PAS_chr2-2_0021_COP_coated  (endoplasmic reticulum)

5763. PAS_chr2-2_0021 Mature
   PAS_chr2-2_0021 => PAS_chr2-2_0021_mature  (Golgi)

5764. PAS chr2-2 0035 ERAD misfold sec Kar2p complex
   4 ATP + 4 H2O + PAS_chr2-2_0035 => 4 ADP + 4 Phosphate + 4 H+ + PAS_chr2-2_0035_misf  (endoplasmic reticulum)

5765. PAS_chr2-2_0035_ERAD2B
   PAS_chr2-2_0035_misf => PAS_chr2-2_0035_misf_G1  (endoplasmic reticulum)

5766. PAS_chr2-2_0035_ER no real function3
   PAS_chr2-2_0035_misf_G1 => PAS_chr2-2_0035_misf_G2  (endoplasmic reticulum)

5767. PAS_chr2-2_0035_ER no real function4
   PAS_chr2-2_0035_misf_G2 => PAS_chr2-2_0035_misf_G3  (endoplasmic reticulum)

5768. PAS chr2-2 0035 GPImisfoldII
   PAS_chr2-2_0035_misf_G3 => PAS_chr2-2_0035_misf_G4  (endoplasmic reticulum)

5769. PAS_chr2-2_0035_Survaliancecplx formation of misfoled protein_Yos9p_Hrd3p_Hrd1p_Usa1p_Der1p
   PAS_chr2-2_0035_misf_G4 => PAS_chr2-2_0035_misf_G5  (endoplasmic reticulum)

5770. PAS_chr2-2_0035_cycle_accumulation
   PAS_chr2-2_0035_misf => PAS_chr2-2_0035_misf2  (endoplasmic reticulum)

5771. PAS chr2-2 0035 cycle accumulation sec acc kar2p complex
   40 ATP + 40 H2O + PAS_chr2-2_0035_misf2 => 40 ADP + 40 Phosphate + 40 H+ + PAS_chr2-2_0035_misfolding_acc  (endoplasmic reticulum)

5772. PAS chr2-2 0035 ERAD sec Dsk2p Rad23p Uba1p complex
   PAS_chr2-2_0035_misf_G6 => PAS_chr2-2_0035_misfolding  (cytoplasm)

5773. PAS_chr2-2_0035_degradation_misfolding_c
   PAS_chr2-2_0035_misfolding => PAS_chr2-2_0035_subunit  (cytoplasm)

5774. r_PAS_chr2-2_0035_subunit_degradation
   163 H2O + 163 ATP + PAS_chr2-2_0035_subunit => 163 H+ + 163 Phosphate + 4 L-Glutamine + 10 L-Glutamate + 163 ADP + 4 L-Methionine + 6 L-Serine + 7 L-Alanine + 6 L-Aspartate + 8 Glycine + 5 L-Asparagine + 12 L-Arginine + 4 L-Tryptophan + 7 L-Phenylalanine + 9 L-Lysine + 6 L-Tyrosine + 6 L-Threonine + L-Cysteine + 10 L-Leucine + 3 L-Histidine + 6 L-Valine + 7 L-Proline + 6 L-Isoleucine  (cytoplasm)

5775. PAS_chr2-2_0035_COPII_TransM_ERGL1B_sec_Sec12p_Sar1p_Sec23p_Sec24p_Bet1p_Bos1p_complex Pre budding complex forming for soluble proteins
   H2O + GTP + PAS_chr2-2_0035 => Phosphate + H+ + GDP + PAS_chr2-2_0035_COP_coated  (endoplasmic reticulum)

5776. PAS_chr2-2_0035_COPII_TransM_ERGL1B_sec_Sec12p_Sar1p_Shl23p_Lst1p_Bet1p_Bos1p_complex Pre budding complex forming for soluble proteins
   H2O + GTP + PAS_chr2-2_0035 => Phosphate + H+ + GDP + PAS_chr2-2_0035_COP_coated  (endoplasmic reticulum)

5777. PAS_chr2-2_0035 Mature
   PAS_chr2-2_0035 => PAS_chr2-2_0035_mature  (Golgi)

5778. PAS_chr2-2_0036_degradation_misfolding_c
   PAS_chr2-2_0036_misfolding => PAS_chr2-2_0036_subunit  (cytoplasm)

5779. r_PAS_chr2-2_0036_subunit_degradation
   768 H2O + 768 ATP + PAS_chr2-2_0036_subunit => 768 H+ + 768 Phosphate + 15 L-Glutamine + 20 L-Glutamate + 768 ADP + 9 L-Methionine + 54 L-Serine + 34 L-Alanine + 24 L-Aspartate + 21 Glycine + 25 L-Asparagine + 23 L-Arginine + 10 L-Tryptophan + 46 L-Phenylalanine + 27 L-Lysine + 35 L-Tyrosine + 21 L-Threonine + 7 L-Cysteine + 84 L-Leucine + 16 L-Histidine + 41 L-Valine + 34 L-Proline + 46 L-Isoleucine  (cytoplasm)

5780. PAS chr2-2 0036 M8 GLNG Golgi N linked glycosylation I sec ManI complex
   3 H2O + PAS_chr2-2_0036_M8 => 3 man + PAS_chr2-2_0036_M8_M5  (Golgi)

5781. PAS chr2-2 0036 M8 GLNG Golgi N linked glycosylation II sec ManII complex
   H2O + PAS_chr2-2_0036_M8_M5 => man + PAS_chr2-2_0036_M8_M3  (Golgi)

5782. PAS chr2-2 0036 M8 GLNG Golgi N linked glycosylation III sec GnTI complex
   UDP-N-acetyl-D-glucosamine + PAS_chr2-2_0036_M8_M3 => H+ + UDP C9H11N2O12P2 + PAS_chr2-2_0036_M8_GNG_M3GNA3  (Golgi)

5783. PAS chr2-2 0036 M8 GLNG Golgi N linked glycosylation II sec GnTII complex
   UDP-N-acetyl-D-glucosamine + PAS_chr2-2_0036_M8_GNG_M3GNA3 => H+ + UDP C9H11N2O12P2 + PAS_chr2-2_0036_M8_GNG_M3GNA4  (Golgi)

5784. PAS chr2-2 0036 M8 GLNG Golgi N linked glycosylation II sec GalT complex
   2 UDPgalactose + PAS_chr2-2_0036_M8_GNG_M3GNA4 => 2 UDP C9H11N2O12P2 + PAS_chr2-2_0036_M8_GNG_M3GNA4G2  (Golgi)

5785. PAS chr2-2 0036 M8 GLNG Golgi N linked glycosylation II sec SiaT complex
   2 cmpacnam + PAS_chr2-2_0036_M8_GNG_M3GNA4G2 => 2 CMP C9H12N3O8P + PAS_chr2-2_0036_M8_GNG_M3GNA4G2S2  (Golgi)

5786. PAS_chr2-2_0036_M8_GNG_M3GNA4G2S2 Mature
   PAS_chr2-2_0036_M8_GNG_M3GNA4G2S2 => PAS_chr2-2_0036_M8_GNG_M3GNA4G2S2_mature  (Golgi)

5787. PAS_chr2-2_0039_degradation_misfolding_c
   PAS_chr2-2_0039_misfolding => PAS_chr2-2_0039_subunit  (cytoplasm)

5788. r_PAS_chr2-2_0039_subunit_degradation
   685 H2O + 685 ATP + PAS_chr2-2_0039_subunit => 685 H+ + 685 Phosphate + 16 L-Glutamine + 21 L-Glutamate + 685 ADP + 12 L-Methionine + 37 L-Serine + 26 L-Alanine + 18 L-Aspartate + 21 Glycine + 27 L-Asparagine + 14 L-Arginine + 16 L-Tryptophan + 49 L-Phenylalanine + 20 L-Lysine + 33 L-Tyrosine + 37 L-Threonine + 10 L-Cysteine + 61 L-Leucine + 18 L-Histidine + 28 L-Valine + 23 L-Proline + 41 L-Isoleucine  (cytoplasm)

5789. PAS chr2-2 0039 M8 GLNG Golgi N linked glycosylation I sec ManI complex
   3 H2O + PAS_chr2-2_0039_M8 => 3 man + PAS_chr2-2_0039_M8_M5  (Golgi)

5790. PAS chr2-2 0039 M8 GLNG Golgi N linked glycosylation II sec ManII complex
   H2O + PAS_chr2-2_0039_M8_M5 => man + PAS_chr2-2_0039_M8_M3  (Golgi)

5791. PAS chr2-2 0039 M8 GLNG Golgi N linked glycosylation III sec GnTI complex
   UDP-N-acetyl-D-glucosamine + PAS_chr2-2_0039_M8_M3 => H+ + UDP C9H11N2O12P2 + PAS_chr2-2_0039_M8_GNG_M3GNA3  (Golgi)

5792. PAS chr2-2 0039 M8 GLNG Golgi N linked glycosylation II sec GnTII complex
   UDP-N-acetyl-D-glucosamine + PAS_chr2-2_0039_M8_GNG_M3GNA3 => H+ + UDP C9H11N2O12P2 + PAS_chr2-2_0039_M8_GNG_M3GNA4  (Golgi)

5793. PAS chr2-2 0039 M8 GLNG Golgi N linked glycosylation II sec GalT complex
   2 UDPgalactose + PAS_chr2-2_0039_M8_GNG_M3GNA4 => 2 UDP C9H11N2O12P2 + PAS_chr2-2_0039_M8_GNG_M3GNA4G2  (Golgi)

5794. PAS chr2-2 0039 M8 GLNG Golgi N linked glycosylation II sec SiaT complex
   2 cmpacnam + PAS_chr2-2_0039_M8_GNG_M3GNA4G2 => 2 CMP C9H12N3O8P + PAS_chr2-2_0039_M8_GNG_M3GNA4G2S2  (Golgi)

5795. PAS_chr2-2_0039_M8_GNG_M3GNA4G2S2 Mature
   PAS_chr2-2_0039_M8_GNG_M3GNA4G2S2 => PAS_chr2-2_0039_M8_GNG_M3GNA4G2S2_mature  (Golgi)

5796. PAS chr2-2 0044 ERAD misfold sec Kar2p complex
   11 ATP + 11 H2O + PAS_chr2-2_0044 => 11 ADP + 11 Phosphate + 11 H+ + PAS_chr2-2_0044_misf  (endoplasmic reticulum)

5797. PAS_chr2-2_0044_ERAD2B
   PAS_chr2-2_0044_misf => PAS_chr2-2_0044_misf_G1  (endoplasmic reticulum)

5798. PAS_chr2-2_0044_ER no real function3
   PAS_chr2-2_0044_misf_G1 => PAS_chr2-2_0044_misf_G2  (endoplasmic reticulum)

5799. PAS_chr2-2_0044_ER no real function4
   PAS_chr2-2_0044_misf_G2 => PAS_chr2-2_0044_misf_G3  (endoplasmic reticulum)

5800. PAS chr2-2 0044 GPImisfoldII
   PAS_chr2-2_0044_misf_G3 => PAS_chr2-2_0044_misf_G4  (endoplasmic reticulum)

5801. PAS chr2-2 0044 sec Ubc6p Ubc7p Hrd1p Hrd3p Der1p complex
   PAS_chr2-2_0044_misf_G4 => PAS_chr2-2_0044_misf_G5  (endoplasmic reticulum)

5802. PAS_chr2-2_0044_ERADM2_sec_Ubc6p_Ubc7p_Doa10p_complex
   PAS_chr2-2_0044_misf_G4 => PAS_chr2-2_0044_misf_G5  (endoplasmic reticulum)

5803. PAS_chr2-2_0044_cycle_accumulation
   PAS_chr2-2_0044_misf => PAS_chr2-2_0044_misf2  (endoplasmic reticulum)

5804. PAS chr2-2 0044 cycle accumulation sec acc kar2p complex
   110 ATP + 110 H2O + PAS_chr2-2_0044_misf2 => 110 ADP + 110 Phosphate + 110 H+ + PAS_chr2-2_0044_misfolding_acc  (endoplasmic reticulum)

5805. PAS chr2-2 0044 ERAD sec Dsk2p Rad23p Uba1p complex
   PAS_chr2-2_0044_misf_G6 => PAS_chr2-2_0044_misfolding  (cytoplasm)

5806. PAS_chr2-2_0044_degradation_misfolding_c
   PAS_chr2-2_0044_misfolding => PAS_chr2-2_0044_subunit  (cytoplasm)

5807. r_PAS_chr2-2_0044_subunit_degradation
   529 H2O + 529 ATP + PAS_chr2-2_0044_subunit => 529 H+ + 529 Phosphate + 14 L-Glutamine + 16 L-Glutamate + 529 ADP + 9 L-Methionine + 21 L-Serine + 20 L-Alanine + 14 L-Aspartate + 24 Glycine + 18 L-Asparagine + 8 L-Arginine + 6 L-Tryptophan + 40 L-Phenylalanine + 22 L-Lysine + 20 L-Tyrosine + 25 L-Threonine + 9 L-Cysteine + 45 L-Leucine + 7 L-Histidine + 35 L-Valine + 11 L-Proline + 44 L-Isoleucine  (cytoplasm)

5808. PAS_chr2-2_0044_COPII_TransM_ERGL1B_sec_Sec12p_Sar1p_Sec23p_Sec24p_Bet1p_Bos1p_complex Pre budding complex forming for soluble proteins
   H2O + GTP + PAS_chr2-2_0044 => Phosphate + H+ + GDP + PAS_chr2-2_0044_COP_coated  (endoplasmic reticulum)

5809. PAS_chr2-2_0044_COPII_TransM_ERGL1B_sec_Sec12p_Sar1p_Shl23p_Lst1p_Bet1p_Bos1p_complex Pre budding complex forming for soluble proteins
   H2O + GTP + PAS_chr2-2_0044 => Phosphate + H+ + GDP + PAS_chr2-2_0044_COP_coated  (endoplasmic reticulum)

5810. PAS_chr2-2_0044 Mature
   PAS_chr2-2_0044 => PAS_chr2-2_0044_mature  (Golgi)

5811. PAS_chr2-2_0048_DSB_PDI_BIP_NEFS_complex Formation of folding complex with Kar2ATP and disulfide bond formation
   12.15 ATP + 12.15 H2O + PAS_chr2-2_0048 => 12.15 ADP + 12.15 Phosphate + 12.15 H+ + PAS_chr2-2_0048_Kar2ATPcplx  (endoplasmic reticulum)

5812. PAS_chr2-2_0048_degradation_misfolding_c
   PAS_chr2-2_0048_misfolding => PAS_chr2-2_0048_subunit  (cytoplasm)

5813. r_PAS_chr2-2_0048_subunit_degradation
   631 H2O + 631 ATP + PAS_chr2-2_0048_subunit => 631 H+ + 631 Phosphate + 14 L-Glutamine + 39 L-Glutamate + 631 ADP + 9 L-Methionine + 21 L-Serine + 44 L-Alanine + 23 L-Aspartate + 55 Glycine + 18 L-Asparagine + 18 L-Arginine + 2 L-Tryptophan + 18 L-Phenylalanine + 39 L-Lysine + 11 L-Tyrosine + 30 L-Threonine + 5 L-Cysteine + 33 L-Leucine + 14 L-Histidine + 40 L-Valine + 15 L-Proline + 39 L-Isoleucine  (cytoplasm)

5814. PAS chr2-2 0048 DSB OG M1 GLOG Golgi O linked manosylation I sec KTR complex
   2 GDP-D-mannose + PAS_chr2-2_0048_DSB_OG_M1 => 2 GDP + PAS_chr2-2_0048_DSB_OG_M1_GOG_G1  (Golgi)

5815. PAS_chr2-2_0048_DSB_OG_M1_GOG_G1 Mature
   PAS_chr2-2_0048_DSB_OG_M1_GOG_G1 => PAS_chr2-2_0048_DSB_OG_M1_GOG_G1_mature  (Golgi)

5816. PAS chr2-2 0063 ERAD misfold sec Kar2p complex
   7 ATP + 7 H2O + PAS_chr2-2_0063 => 7 ADP + 7 Phosphate + 7 H+ + PAS_chr2-2_0063_misf  (endoplasmic reticulum)

5817. PAS_chr2-2_0063_ERAD2B
   PAS_chr2-2_0063_misf => PAS_chr2-2_0063_misf_G1  (endoplasmic reticulum)

5818. PAS_chr2-2_0063_ER no real function3
   PAS_chr2-2_0063_misf_G1 => PAS_chr2-2_0063_misf_G2  (endoplasmic reticulum)

5819. PAS_chr2-2_0063_ER no real function4
   PAS_chr2-2_0063_misf_G2 => PAS_chr2-2_0063_misf_G3  (endoplasmic reticulum)

5820. PAS chr2-2 0063 GPImisfoldII
   PAS_chr2-2_0063_misf_G3 => PAS_chr2-2_0063_misf_G4  (endoplasmic reticulum)

5821. PAS chr2-2 0063 sec Ubc6p Ubc7p Hrd1p Hrd3p Der1p complex
   PAS_chr2-2_0063_misf_G4 => PAS_chr2-2_0063_misf_G5  (endoplasmic reticulum)

5822. PAS_chr2-2_0063_ERADM2_sec_Ubc6p_Ubc7p_Doa10p_complex
   PAS_chr2-2_0063_misf_G4 => PAS_chr2-2_0063_misf_G5  (endoplasmic reticulum)

5823. PAS_chr2-2_0063_cycle_accumulation
   PAS_chr2-2_0063_misf => PAS_chr2-2_0063_misf2  (endoplasmic reticulum)

5824. PAS chr2-2 0063 cycle accumulation sec acc kar2p complex
   70 ATP + 70 H2O + PAS_chr2-2_0063_misf2 => 70 ADP + 70 Phosphate + 70 H+ + PAS_chr2-2_0063_misfolding_acc  (endoplasmic reticulum)

5825. PAS chr2-2 0063 ERAD sec Dsk2p Rad23p Uba1p complex
   PAS_chr2-2_0063_misf_G6 => PAS_chr2-2_0063_misfolding  (cytoplasm)

5826. PAS_chr2-2_0063_degradation_misfolding_c
   PAS_chr2-2_0063_misfolding => PAS_chr2-2_0063_subunit  (cytoplasm)

5827. r_PAS_chr2-2_0063_subunit_degradation
   379 H2O + 379 ATP + PAS_chr2-2_0063_subunit => 379 H+ + 379 Phosphate + 7 L-Glutamine + 18 L-Glutamate + 379 ADP + 10 L-Methionine + 19 L-Serine + 27 L-Alanine + 15 L-Aspartate + 19 Glycine + 8 L-Asparagine + 16 L-Arginine + 2 L-Tryptophan + 11 L-Phenylalanine + 22 L-Lysine + 10 L-Tyrosine + 14 L-Threonine + 4 L-Cysteine + 32 L-Leucine + 3 L-Histidine + 28 L-Valine + 16 L-Proline + 12 L-Isoleucine  (cytoplasm)

5828. PAS_chr2-2_0063_COPII_TransM_ERGL1B_sec_Sec12p_Sar1p_Sec23p_Sec24p_Bet1p_Bos1p_complex Pre budding complex forming for soluble proteins
   H2O + GTP + PAS_chr2-2_0063 => Phosphate + H+ + GDP + PAS_chr2-2_0063_COP_coated  (endoplasmic reticulum)

5829. PAS_chr2-2_0063_COPII_TransM_ERGL1B_sec_Sec12p_Sar1p_Shl23p_Lst1p_Bet1p_Bos1p_complex Pre budding complex forming for soluble proteins
   H2O + GTP + PAS_chr2-2_0063 => Phosphate + H+ + GDP + PAS_chr2-2_0063_COP_coated  (endoplasmic reticulum)

5830. PAS_chr2-2_0063 Mature
   PAS_chr2-2_0063 => PAS_chr2-2_0063_mature  (Golgi)

5831. PAS chr2-2 0065 ERAD misfold sec Kar2p complex
   12 ATP + 12 H2O + PAS_chr2-2_0065 => 12 ADP + 12 Phosphate + 12 H+ + PAS_chr2-2_0065_misf  (endoplasmic reticulum)

5832. PAS_chr2-2_0065_ERAD2B
   PAS_chr2-2_0065_misf => PAS_chr2-2_0065_misf_G1  (endoplasmic reticulum)

5833. PAS_chr2-2_0065_ER no real function3
   PAS_chr2-2_0065_misf_G1 => PAS_chr2-2_0065_misf_G2  (endoplasmic reticulum)

5834. PAS_chr2-2_0065_ER no real function4
   PAS_chr2-2_0065_misf_G2 => PAS_chr2-2_0065_misf_G3  (endoplasmic reticulum)

5835. PAS chr2-2 0065 GPImisfoldII
   PAS_chr2-2_0065_misf_G3 => PAS_chr2-2_0065_misf_G4  (endoplasmic reticulum)

5836. PAS_chr2-2_0065_Survaliancecplx formation of misfoled protein_Yos9p_Hrd3p_Hrd1p_Usa1p_Der1p
   PAS_chr2-2_0065_misf_G4 => PAS_chr2-2_0065_misf_G5  (endoplasmic reticulum)

5837. PAS_chr2-2_0065_cycle_accumulation
   PAS_chr2-2_0065_misf => PAS_chr2-2_0065_misf2  (endoplasmic reticulum)

5838. PAS chr2-2 0065 cycle accumulation sec acc kar2p complex
   120 ATP + 120 H2O + PAS_chr2-2_0065_misf2 => 120 ADP + 120 Phosphate + 120 H+ + PAS_chr2-2_0065_misfolding_acc  (endoplasmic reticulum)

5839. PAS chr2-2 0065 ERAD sec Dsk2p Rad23p Uba1p complex
   PAS_chr2-2_0065_misf_G6 => PAS_chr2-2_0065_misfolding  (cytoplasm)

5840. PAS_chr2-2_0065_degradation_misfolding_c
   PAS_chr2-2_0065_misfolding => PAS_chr2-2_0065_subunit  (cytoplasm)

5841. r_PAS_chr2-2_0065_subunit_degradation
   583 H2O + 583 ATP + PAS_chr2-2_0065_subunit => 583 H+ + 583 Phosphate + 11 L-Glutamine + 10 L-Glutamate + 583 ADP + 14 L-Methionine + 38 L-Serine + 31 L-Alanine + 12 L-Aspartate + 29 Glycine + 10 L-Asparagine + 22 L-Arginine + 8 L-Tryptophan + 27 L-Phenylalanine + 12 L-Lysine + 19 L-Tyrosine + 32 L-Threonine + 17 L-Cysteine + 62 L-Leucine + 5 L-Histidine + 32 L-Valine + 22 L-Proline + 37 L-Isoleucine  (cytoplasm)

5842. PAS_chr2-2_0065_COPII_TransM_ERGL1B_sec_Sec12p_Sar1p_Sec23p_Sec24p_Bet1p_Bos1p_complex Pre budding complex forming for soluble proteins
   H2O + GTP + PAS_chr2-2_0065 => Phosphate + H+ + GDP + PAS_chr2-2_0065_COP_coated  (endoplasmic reticulum)

5843. PAS_chr2-2_0065_COPII_TransM_ERGL1B_sec_Sec12p_Sar1p_Shl23p_Lst1p_Bet1p_Bos1p_complex Pre budding complex forming for soluble proteins
   H2O + GTP + PAS_chr2-2_0065 => Phosphate + H+ + GDP + PAS_chr2-2_0065_COP_coated  (endoplasmic reticulum)

5844. PAS_chr2-2_0065 Mature
   PAS_chr2-2_0065 => PAS_chr2-2_0065_mature  (Golgi)

5845. PAS_chr2-2_0076_degradation_misfolding_c
   PAS_chr2-2_0076_misfolding => PAS_chr2-2_0076_subunit  (cytoplasm)

5846. r_PAS_chr2-2_0076_subunit_degradation
   1241 H2O + 1241 ATP + PAS_chr2-2_0076_subunit => 1241 H+ + 1241 Phosphate + 28 L-Glutamine + 44 L-Glutamate + 1241 ADP + 14 L-Methionine + 79 L-Serine + 48 L-Alanine + 55 L-Aspartate + 60 Glycine + 30 L-Asparagine + 31 L-Arginine + 12 L-Tryptophan + 73 L-Phenylalanine + 47 L-Lysine + 44 L-Tyrosine + 51 L-Threonine + 8 L-Cysteine + 117 L-Leucine + 27 L-Histidine + 64 L-Valine + 38 L-Proline + 86 L-Isoleucine  (cytoplasm)

5847. PAS chr2-2 0076 M8 GLNG Golgi N linked glycosylation I sec ManI complex
   9 H2O + PAS_chr2-2_0076_M8 => 9 man + PAS_chr2-2_0076_M8_M5  (Golgi)

5848. PAS chr2-2 0076 M8 GLNG Golgi N linked glycosylation II sec ManII complex
   3 H2O + PAS_chr2-2_0076_M8_M5 => 3 man + PAS_chr2-2_0076_M8_M3  (Golgi)

5849. PAS chr2-2 0076 M8 GLNG Golgi N linked glycosylation III sec GnTI complex
   3 UDP-N-acetyl-D-glucosamine + PAS_chr2-2_0076_M8_M3 => 3 H+ + 3 UDP C9H11N2O12P2 + PAS_chr2-2_0076_M8_GNG_M3GNA3  (Golgi)

5850. PAS chr2-2 0076 M8 GLNG Golgi N linked glycosylation II sec GnTII complex
   3 UDP-N-acetyl-D-glucosamine + PAS_chr2-2_0076_M8_GNG_M3GNA3 => 3 H+ + 3 UDP C9H11N2O12P2 + PAS_chr2-2_0076_M8_GNG_M3GNA4  (Golgi)

5851. PAS chr2-2 0076 M8 GLNG Golgi N linked glycosylation II sec GalT complex
   6 UDPgalactose + PAS_chr2-2_0076_M8_GNG_M3GNA4 => 6 UDP C9H11N2O12P2 + PAS_chr2-2_0076_M8_GNG_M3GNA4G2  (Golgi)

5852. PAS chr2-2 0076 M8 GLNG Golgi N linked glycosylation II sec SiaT complex
   6 cmpacnam + PAS_chr2-2_0076_M8_GNG_M3GNA4G2 => 6 CMP C9H12N3O8P + PAS_chr2-2_0076_M8_GNG_M3GNA4G2S2  (Golgi)

5853. PAS_chr2-2_0076_M8_GNG_M3GNA4G2S2 Mature
   PAS_chr2-2_0076_M8_GNG_M3GNA4G2S2 => PAS_chr2-2_0076_M8_GNG_M3GNA4G2S2_mature  (Golgi)

5854. PAS_chr2-2_0084_degradation_misfolding_c
   PAS_chr2-2_0084_misfolding => PAS_chr2-2_0084_subunit  (cytoplasm)

5855. r_PAS_chr2-2_0084_subunit_degradation
   655 H2O + 655 ATP + PAS_chr2-2_0084_subunit => 655 H+ + 655 Phosphate + 15 L-Glutamine + 27 L-Glutamate + 655 ADP + 8 L-Methionine + 41 L-Serine + 45 L-Alanine + 40 L-Aspartate + 39 Glycine + 19 L-Asparagine + 16 L-Arginine + 7 L-Tryptophan + 24 L-Phenylalanine + 30 L-Lysine + 20 L-Tyrosine + 32 L-Threonine + 3 L-Cysteine + 46 L-Leucine + 17 L-Histidine + 34 L-Valine + 15 L-Proline + 27 L-Isoleucine  (cytoplasm)

5856. PAS chr2-2 0084 OG M1 M8 GLNG Golgi N linked glycosylation I sec ManI complex
   9 H2O + PAS_chr2-2_0084_OG_M1_M8 => 9 man + PAS_chr2-2_0084_OG_M1_M8_M5  (Golgi)

5857. PAS chr2-2 0084 OG M1 M8 GLNG Golgi N linked glycosylation II sec ManII complex
   3 H2O + PAS_chr2-2_0084_OG_M1_M8_M5 => 3 man + PAS_chr2-2_0084_OG_M1_M8_M3  (Golgi)

5858. PAS chr2-2 0084 OG M1 M8 GLNG Golgi N linked glycosylation III sec GnTI complex
   3 UDP-N-acetyl-D-glucosamine + PAS_chr2-2_0084_OG_M1_M8_M3 => 3 H+ + 3 UDP C9H11N2O12P2 + PAS_chr2-2_0084_OG_M1_M8_GNG_M3GNA3  (Golgi)

5859. PAS chr2-2 0084 OG M1 M8 GLNG Golgi N linked glycosylation II sec GnTII complex
   3 UDP-N-acetyl-D-glucosamine + PAS_chr2-2_0084_OG_M1_M8_GNG_M3GNA3 => 3 H+ + 3 UDP C9H11N2O12P2 + PAS_chr2-2_0084_OG_M1_M8_GNG_M3GNA4  (Golgi)

5860. PAS chr2-2 0084 OG M1 M8 GLNG Golgi N linked glycosylation II sec GalT complex
   6 UDPgalactose + PAS_chr2-2_0084_OG_M1_M8_GNG_M3GNA4 => 6 UDP C9H11N2O12P2 + PAS_chr2-2_0084_OG_M1_M8_GNG_M3GNA4G2  (Golgi)

5861. PAS chr2-2 0084 OG M1 M8 GLNG Golgi N linked glycosylation II sec SiaT complex
   6 cmpacnam + PAS_chr2-2_0084_OG_M1_M8_GNG_M3GNA4G2 => 6 CMP C9H12N3O8P + PAS_chr2-2_0084_OG_M1_M8_GNG_M3GNA4G2S2  (Golgi)

5862. PAS chr2-2 0084 OG M1 M8 GNG M3GNA4G2S2 GLOG Golgi O linked manosylation I sec KTR complex
   2 GDP-D-mannose + PAS_chr2-2_0084_OG_M1_M8_GNG_M3GNA4G2S2 => 2 GDP + PAS_chr2-2_0084_OG_M1_M8_GNG_M3GNA4G2S2_GOG_G1  (Golgi)

5863. PAS_chr2-2_0084_OG_M1_M8_GNG_M3GNA4G2S2_GOG_G1 Mature
   PAS_chr2-2_0084_OG_M1_M8_GNG_M3GNA4G2S2_GOG_G1 => PAS_chr2-2_0084_OG_M1_M8_GNG_M3GNA4G2S2_GOG_G1_mature  (Golgi)

5864. PAS chr2-2 0092 ERAD misfold sec Kar2p complex
   2 ATP + 2 H2O + PAS_chr2-2_0092 => 2 ADP + 2 Phosphate + 2 H+ + PAS_chr2-2_0092_misf  (endoplasmic reticulum)

5865. PAS_chr2-2_0092_ERAD2B
   PAS_chr2-2_0092_misf => PAS_chr2-2_0092_misf_G1  (endoplasmic reticulum)

5866. PAS_chr2-2_0092_ER no real function3
   PAS_chr2-2_0092_misf_G1 => PAS_chr2-2_0092_misf_G2  (endoplasmic reticulum)

5867. PAS_chr2-2_0092_ER no real function4
   PAS_chr2-2_0092_misf_G2 => PAS_chr2-2_0092_misf_G3  (endoplasmic reticulum)

5868. PAS chr2-2 0092 GPImisfoldII
   PAS_chr2-2_0092_misf_G3 => PAS_chr2-2_0092_misf_G4  (endoplasmic reticulum)

5869. PAS_chr2-2_0092_Survaliancecplx formation of misfoled protein_Yos9p_Hrd3p_Hrd1p_Usa1p_Der1p
   PAS_chr2-2_0092_misf_G4 => PAS_chr2-2_0092_misf_G5  (endoplasmic reticulum)

5870. PAS_chr2-2_0092_cycle_accumulation
   PAS_chr2-2_0092_misf => PAS_chr2-2_0092_misf2  (endoplasmic reticulum)

5871. PAS chr2-2 0092 cycle accumulation sec acc kar2p complex
   20 ATP + 20 H2O + PAS_chr2-2_0092_misf2 => 20 ADP + 20 Phosphate + 20 H+ + PAS_chr2-2_0092_misfolding_acc  (endoplasmic reticulum)

5872. PAS chr2-2 0092 ERAD sec Dsk2p Rad23p Uba1p complex
   PAS_chr2-2_0092_misf_G6 => PAS_chr2-2_0092_misfolding  (cytoplasm)

5873. PAS_chr2-2_0092_degradation_misfolding_c
   PAS_chr2-2_0092_misfolding => PAS_chr2-2_0092_subunit  (cytoplasm)

5874. r_PAS_chr2-2_0092_subunit_degradation
   96 H2O + 96 ATP + PAS_chr2-2_0092_subunit => 96 H+ + 96 Phosphate + L-Glutamine + 11 L-Glutamate + 96 ADP + 3 L-Methionine + L-Serine + 3 L-Alanine + 4 L-Aspartate + 3 Glycine + 4 L-Asparagine + 5 L-Arginine + L-Tryptophan + 2 L-Phenylalanine + 9 L-Lysine + 3 L-Tyrosine + 3 L-Threonine + 6 L-Leucine + 3 L-Valine + 7 L-Proline + 6 L-Isoleucine  (cytoplasm)

5875. PAS_chr2-2_0092_s_COPII_normal_ERGL1A_sec_Sec12p_Sar1p_Sec23p_Sec24p_Erv29p_Bet1p_Bos1p_complex Pre budding complex forming for soluble proteins
   H2O + GTP + PAS_chr2-2_0092 => Phosphate + H+ + GDP + PAS_chr2-2_0092_COP_coated  (endoplasmic reticulum)

5876. PAS_chr2-2_0092_s_COPII_normal_ERGL1A_sec_Sec12p_Sar1p_Shl23p_Lst1p_Erv29p_Bet1p_Bos1p_complex Pre budding complex forming for soluble proteins
   H2O + GTP + PAS_chr2-2_0092 => Phosphate + H+ + GDP + PAS_chr2-2_0092_COP_coated  (endoplasmic reticulum)

5877. PAS_chr2-2_0092 Mature
   PAS_chr2-2_0092 => PAS_chr2-2_0092_mature  (Golgi)

5878. PAS_chr2-2_0094_degradation_misfolding_c
   PAS_chr2-2_0094_misfolding => PAS_chr2-2_0094_subunit  (cytoplasm)

5879. r_PAS_chr2-2_0094_subunit_degradation
   1331 H2O + 1331 ATP + PAS_chr2-2_0094_subunit => 1331 H+ + 1331 Phosphate + 42 L-Glutamine + 60 L-Glutamate + 1331 ADP + 25 L-Methionine + 88 L-Serine + 68 L-Alanine + 56 L-Aspartate + 52 Glycine + 60 L-Asparagine + 50 L-Arginine + 17 L-Tryptophan + 58 L-Phenylalanine + 64 L-Lysine + 48 L-Tyrosine + 46 L-Threonine + 14 L-Cysteine + 90 L-Leucine + 18 L-Histidine + 74 L-Valine + 45 L-Proline + 50 L-Isoleucine  (cytoplasm)

5880. PAS chr2-2 0094 OG M1 GLOG Golgi O linked manosylation I sec KTR complex
   4 GDP-D-mannose + PAS_chr2-2_0094_OG_M1 => 4 GDP + PAS_chr2-2_0094_OG_M1_GOG_G1  (Golgi)

5881. PAS_chr2-2_0094_OG_M1_GOG_G1 Mature
   PAS_chr2-2_0094_OG_M1_GOG_G1 => PAS_chr2-2_0094_OG_M1_GOG_G1_mature  (Golgi)

5882. PAS chr2-2 0101 ERAD misfold sec Kar2p complex
   17 ATP + 17 H2O + PAS_chr2-2_0101 => 17 ADP + 17 Phosphate + 17 H+ + PAS_chr2-2_0101_misf  (endoplasmic reticulum)

5883. PAS_chr2-2_0101_ERAD2B
   PAS_chr2-2_0101_misf => PAS_chr2-2_0101_misf_G1  (endoplasmic reticulum)

5884. PAS_chr2-2_0101_ER no real function3
   PAS_chr2-2_0101_misf_G1 => PAS_chr2-2_0101_misf_G2  (endoplasmic reticulum)

5885. PAS_chr2-2_0101_ER no real function4
   PAS_chr2-2_0101_misf_G2 => PAS_chr2-2_0101_misf_G3  (endoplasmic reticulum)

5886. PAS chr2-2 0101 GPImisfoldII
   PAS_chr2-2_0101_misf_G3 => PAS_chr2-2_0101_misf_G4  (endoplasmic reticulum)

5887. PAS_chr2-2_0101_Survaliancecplx formation of misfoled protein_Yos9p_Hrd3p_Hrd1p_Usa1p_Der1p
   PAS_chr2-2_0101_misf_G4 => PAS_chr2-2_0101_misf_G5  (endoplasmic reticulum)

5888. PAS_chr2-2_0101_cycle_accumulation
   PAS_chr2-2_0101_misf => PAS_chr2-2_0101_misf2  (endoplasmic reticulum)

5889. PAS chr2-2 0101 cycle accumulation sec acc kar2p complex
   170 ATP + 170 H2O + PAS_chr2-2_0101_misf2 => 170 ADP + 170 Phosphate + 170 H+ + PAS_chr2-2_0101_misfolding_acc  (endoplasmic reticulum)

5890. PAS chr2-2 0101 ERAD sec Dsk2p Rad23p Uba1p complex
   PAS_chr2-2_0101_misf_G6 => PAS_chr2-2_0101_misfolding  (cytoplasm)

5891. PAS_chr2-2_0101_degradation_misfolding_c
   PAS_chr2-2_0101_misfolding => PAS_chr2-2_0101_subunit  (cytoplasm)

5892. r_PAS_chr2-2_0101_subunit_degradation
   860 H2O + 860 ATP + PAS_chr2-2_0101_subunit => 860 H+ + 860 Phosphate + 21 L-Glutamine + 23 L-Glutamate + 860 ADP + 18 L-Methionine + 61 L-Serine + 43 L-Alanine + 37 L-Aspartate + 47 Glycine + 30 L-Asparagine + 17 L-Arginine + 12 L-Tryptophan + 42 L-Phenylalanine + 26 L-Lysine + 13 L-Tyrosine + 39 L-Threonine + 8 L-Cysteine + 82 L-Leucine + 11 L-Histidine + 47 L-Valine + 25 L-Proline + 61 L-Isoleucine  (cytoplasm)

5893. PAS_chr2-2_0101_COPII_TransM_ERGL1B_sec_Sec12p_Sar1p_Sec23p_Sec24p_Bet1p_Bos1p_complex Pre budding complex forming for soluble proteins
   H2O + GTP + PAS_chr2-2_0101 => Phosphate + H+ + GDP + PAS_chr2-2_0101_COP_coated  (endoplasmic reticulum)

5894. PAS_chr2-2_0101_COPII_TransM_ERGL1B_sec_Sec12p_Sar1p_Shl23p_Lst1p_Bet1p_Bos1p_complex Pre budding complex forming for soluble proteins
   H2O + GTP + PAS_chr2-2_0101 => Phosphate + H+ + GDP + PAS_chr2-2_0101_COP_coated  (endoplasmic reticulum)

5895. PAS_chr2-2_0101 Mature
   PAS_chr2-2_0101 => PAS_chr2-2_0101_mature  (Golgi)

5896. PAS_chr2-2_0104 folding into n
   PAS_chr2-2_0104_peptide => PAS_chr2-2_0104_folding  (nucleus)

5897. PAS_chr2-2_0104 Misfolding
   PAS_chr2-2_0104_folding => PAS_chr2-2_0104_misfolding  (nucleus)

5898. PAS_chr2-2_0104 Misfolding
   PAS_chr2-2_0104_misfolding => PAS_chr2-2_0104_subunit  (nucleus)

5899. PAS_chr2-2_0105_degradation_misfolding_c
   PAS_chr2-2_0105_misfolding => PAS_chr2-2_0105_subunit  (cytoplasm)

5900. r_PAS_chr2-2_0105_subunit_degradation
   488 H2O + 488 ATP + PAS_chr2-2_0105_subunit => 488 H+ + 488 Phosphate + 17 L-Glutamine + 30 L-Glutamate + 488 ADP + 7 L-Methionine + 25 L-Serine + 9 L-Alanine + 19 L-Aspartate + 18 Glycine + 24 L-Asparagine + 19 L-Arginine + 9 L-Tryptophan + 29 L-Phenylalanine + 21 L-Lysine + 26 L-Tyrosine + 18 L-Threonine + 9 L-Cysteine + 33 L-Leucine + 10 L-Histidine + 15 L-Valine + 18 L-Proline + 21 L-Isoleucine  (cytoplasm)

5901. PAS chr2-2 0105 OG M1 GLOG Golgi O linked manosylation I sec KTR complex
   2 GDP-D-mannose + PAS_chr2-2_0105_OG_M1 => 2 GDP + PAS_chr2-2_0105_OG_M1_GOG_G1  (Golgi)

5902. PAS_chr2-2_0105_OG_M1_GOG_G1 Mature
   PAS_chr2-2_0105_OG_M1_GOG_G1 => PAS_chr2-2_0105_OG_M1_GOG_G1_mature  (Golgi)

5903. PAS chr2-2 0105 OG M1 GOG G1 mature transportFromGolgiToOthercompartment
   PAS_chr2-2_0105_OG_M1_GOG_G1_mature => PAS_chr2-2_0105_folding  (Golgi)

5904. PAS_chr2-2_0107_degradation_misfolding_c
   PAS_chr2-2_0107_misfolding => PAS_chr2-2_0107_subunit  (cytoplasm)